Biotin metabolism in Blautia obeum (metagenomic species pangenome msp_0436)
Subsystem of Gut microbiome atlas model msp_0436, a genome-scale metabolic model of Blautia obeum (metagenomic species pangenome msp_0436). It holds 4 reactions.
The model file names no subsystems; reactions are grouped by the subsystem or pathway that their identifiers have in BiGG, VMH, KEGG or MetaCyc, so a group may be only a fragment of its pathway.

- PPi + Biotinyl-5-AMP -> ATP + H+ + BIOT in the cytosol. Biotin:CoA ligase (AMP-forming) (EC 6.2.1.11, 6.3.4.9, 6.3.4.10, 6.3.4.11, 6.3.4.15), no gene assigned.
- ATP + CO2 + 7-8-Diaminononanoate -> ADP + Phosphate + 3 H+ + Dethiobiotin in the cytosol. 7,8-Diaminononanoate:carbon-dioxide cyclo-ligase (EC 6.3.3.3), no gene assigned.
- 7-8-Diaminononanoate + S-Adenosyl-4-methylthio-2-oxobutanoate -> S-Adenosyl-L-methionine + 8-Amino-7-oxononanoate in the cytosol. S-Adenosyl-L-methionine:8-amino-7-oxononanoate aminotransferase (EC 2.6.1.62), no gene assigned.
- Biotinyl-5-AMP + Apo-[carboxylase] -> AMP + Holo-[carboxylase] in the cytosol. Biotinyl-5'-AMP:apo-[carboxylase] ligase (AMP-forming) (EC 6.3.4.9, 6.3.4.10, 6.3.4.11, 6.3.4.15), no gene assigned.